One subsystem of Path2Models BMID000000141313, a genome-scale metabolic model of Xanthomonas oryzae pv. oryzae (strain MAFF 311018): 3 reactions and 4 genes.
The model assigns no subsystems; reactions are grouped by the KEGG pathway of their KEGG reaction, so a group may be only a fragment of its pathway. Arrows are two-way because the pipeline did not curate directions.

- H(+) + beta-D-glucose 6-phosphate(2-) + ADP <-> ATP + D-glucopyranose in the intracellular. ATP:D-glucose 6-phosphotransferase (EC 2.7.1.1, 2.7.1.2), encoded by XOO_1688 or XOO_2192.
- 2 H(+) + flavin mononucleotide + NADPH <-> FMNH2 + NADP(+) in the intracellular. FMNH2:NADP+ oxidoreductase (EC 1.5.1.-, 1.5.1.29, 1.5.1.38, 1.5.1.39), encoded by XOO_4086 or MetaCyc_GIX9_4145_MONOMER.
- 2 H(+) + NADH(2-) + flavin mononucleotide <-> FMNH2 + NAD(+) in the intracellular. FMNH2:NAD+ oxidoreductase (EC 1.5.1.-, 1.5.1.29, 1.5.1.39, 1.5.1.41, 1.5.1.42), encoded by XOO_4086.

Genes: XOO_1688, XOO_2192, XOO_4086, MetaCyc_GIX9_4145_MONOMER

Subsystem: Butirosin and neomycin biosynthesis